Transport, extracellular in an organism or community that the file does not name
Subsystem of 1174 (emmaatlls/git_repository_emma), a genome-scale metabolic model of an organism or community that the file does not name. It holds 25 reactions and 17 genes.
The model file names no subsystems; reactions are grouped by the subsystem or pathway that their identifiers have in BiGG, VMH, KEGG or MetaCyc, so a group may be only a fragment of its pathway.

- Acetaldehyde [extracellular space] <=> Acetaldehyde [cytosol]. Acetaldehyde reversible transport, spontaneous (no gene). MetaNetX MNXR95212.
- N-Acetyl-D-mannosamine [extracellular space] + Phosphoenolpyruvate [cytosol] => N-Acetyl-D-mannosamine 6-phosphate [cytosol] + Pyruvate [cytosol]. N-acetyl-D-mannosamine transport via PTS, encoded by CMLODL_00120 and CMLODL_00121. MetaNetX MNXR95275.
- N-Acetylneuraminate [extracellular space] + H+ [extracellular space] => N-Acetylneuraminate [cytosol] + H+ [cytosol]. N-acetylneuraminate proton symport, encoded by CMLODL_05183. Rhea 28987, 28988; MetaNetX MNXR95291.
- Benzoate [extracellular space] <=> Benzoate [cytosol]. Benzoate transport (diffusion), spontaneous (no gene). Rhea 32811, 32812; MetaNetX MNXR96370.
- CO2 [extracellular space] <=> CO2 [cytosol]. CO2 transporter via diffusion, spontaneous (no gene). MetaNetX MNXR96810.
- ATP [cytosol] + Deoxyribose [extracellular space] + H2O [cytosol] => ADP [cytosol] + Deoxyribose [cytosol] + H+ [cytosol] + Phosphate [cytosol]. Deoxyribose transport via ABC system, encoded by CMLODL_01210 and CMLODL_01211 and CMLODL_01212. MetaNetX MNXR97782.
- Fe2+ [extracellular space] => Fe2+ [cytosol]. Iron  II  transport, encoded by CMLODL_02971 or CMLODL_03408. Rhea 28486, 28487; MetaNetX MNXR99505.
- Fumarate [extracellular space] + 2 H+ [extracellular space] => Fumarate [cytosol] + 2 H+ [cytosol]. Fumarate transport via proton symport (2 H), encoded by CMLODL_01175. Rhea 29331, 29332; MetaNetX MNXR99711.
- Guanine [extracellular space] <=> Guanine [cytosol]. Guanine transport, encoded by CMLODL_00379. MetaNetX MNXR100465.
- H2O [extracellular space] <=> H2O [cytosol]. H2O transport via diffusion, spontaneous (no gene). Rhea 29667, 29668; MetaNetX MNXR98641.
- H+ [extracellular space] + Potassium [extracellular space] => H+ [cytosol] + Potassium [cytosol]. Potassium reversible transport  via proton symport, encoded by CMLODL_04353. Rhea 28490, 28491; MetaNetX MNXR100951.
- H+ [extracellular space] + L-Lactate [extracellular space] => H+ [cytosol] + L-Lactate [cytosol]. L lactate reversible transport via proton symport, encoded by CMLODL_03700. Rhea 29415, 29416; MetaNetX MNXR101277.
- H+ [extracellular space] + Maltose [extracellular space] => H+ [cytosol] + Maltose [cytosol]. Maltose transport in via proton symport, encoded by CMLODL_05183. MetaNetX MNXR101365.
- 2 H+ [extracellular space] + L-Malate [extracellular space] => 2 H+ [cytosol] + L-Malate [cytosol]. Malate transport via proton symport (2 H), encoded by CMLODL_01175. Rhea 29339, 29340; MetaNetX MNXR101370.
- H+ [extracellular space] + D-Mannose [extracellular space] => H+ [cytosol] + D-Mannose [cytosol]. D mannose transport in via proton symport, encoded by CMLODL_05183. MetaNetX MNXR101403.
- Ammonium [extracellular space] <=> Ammonium [cytosol]. Ammonia reversible transport, encoded by CMLODL_05556. Rhea 28747, 28748; MetaNetX MNXR101950.
- H+ [extracellular space] + Phosphate [extracellular space] => H+ [cytosol] + Phosphate [cytosol]. Phosphate reversible transport via symport, encoded by CMLODL_01474. Rhea 29939, 29940; MetaNetX MNXR102872.
- H+ [extracellular space] + L-Proline [extracellular space] => H+ [cytosol] + L-Proline [cytosol]. L proline reversible transport via proton symport, encoded by CMLODL_02142. Rhea 28963, 28964; MetaNetX MNXR103211.
- Ornithine [cytosol] + Putrescine [extracellular space] <=> Ornithine [extracellular space] + Putrescine [cytosol]. Putrescine/ornithine antiporter, encoded by CMLODL_01203. Rhea 28827, 28828; MetaNetX MNXR103336.
- H+ [extracellular space] + Pyruvate [extracellular space] => H+ [cytosol] + Pyruvate [cytosol]. Pyruvate transport in via proton symport, encoded by CMLODL_03194 or CMLODL_03700. MetaNetX MNXR103385.
- H+ [extracellular space] + Sucrose [extracellular space] => H+ [cytosol] + Sucrose [cytosol]. Sucrose transport in via proton symport, encoded by CMLODL_05183. MetaNetX MNXR104640.
- Thymine [extracellular space] <=> Thymine [cytosol]. Thymine reversible transport via facilated diffusion, encoded by CMLODL_00379. MetaNetX MNXR104853.
- Uracil [extracellular space] <=> Uracil [cytosol]. Uracil transport via facilated diffusion, encoded by CMLODL_00379. Rhea 27318, 27319; MetaNetX MNXR105147.
Boundary reactions, extracellular space, both ways: L Arabinitol; D-Xylose.